formaldehyde assimilation II (assimilatory RuMP Cycle) in an organism or community that the file does not name
Subsystem of output_orthofinder_from_UTI89 (PaulineGHG/aucomana), a genome-scale metabolic model of an organism or community that the file does not name. It holds 8 reactions and 13 genes.

1. probable hexulose-6-phosphate synthase
   hexulose 6-phosphate <-> D-ribulose 5-phosphate + formaldehyde  (cytosol)
   Genes: (ECIAI1_3748) or (ECIAI1_4429)

2. ribose 5-phosphate isomerase B
   D-ribose 5-phosphate <-> D-ribulose 5-phosphate  (cytosol)
   Genes: (ECIAI1_3034) or (ECIAI1_4320)

3. D-ribulose-5-phosphate 3-epimerase
   D-ribulose 5-phosphate <-> D-xylulose 5-phosphate  (cytosol)
   Genes: ECIAI1_3524

4. transketolase II
   D-sedoheptulose 7-phosphate + D-glyceraldehyde 3-phosphate <-> D-ribose 5-phosphate + D-xylulose 5-phosphate  (cytosol)
   Genes: (ECIAI1_2513) or (ECIAI1_2513) or (ECIAI1_3060)

5. transketolase II
   D-erythrose 4-phosphate + D-xylulose 5-phosphate <-> β-D-fructofuranose 6-phosphate + D-glyceraldehyde 3-phosphate  (cytosol)
   Genes: (ECIAI1_2513) or (ECIAI1_2513) or (ECIAI1_3060)

6. 6-phosphofructokinase II
   ATP + β-D-fructofuranose 6-phosphate -> H+ + ADP + β-D-fructose 1,6-bisphosphate  (cytosol)
   Genes: (ECIAI1_1781) or (ECIAI1_4121)

7. hypothetical protein
   β-D-fructose 1,6-bisphosphate <-> glycerone phosphate + D-glyceraldehyde 3-phosphate  (cytosol)
   Genes: (ECIAI1_3045) or (ECIAI1_2171)

8. transaldolase B
   D-sedoheptulose 7-phosphate + D-glyceraldehyde 3-phosphate <-> β-D-fructofuranose 6-phosphate + D-erythrose 4-phosphate  (cytosol)
   Genes: (ECIAI1_2512) or (ECIAI1_0009)

Genes: ECIAI1_2513, ECIAI1_3060, ECIAI1_1781, ECIAI1_4121, ECIAI1_3045, ECIAI1_2171, ECIAI1_3748, ECIAI1_4429, ECIAI1_3034, ECIAI1_4320, ECIAI1_3524, ECIAI1_2512, ECIAI1_0009